cleanWorkspace (franciscozorrilla/Chalmers-iGEM2018): Cysteine Metabolism
Organism: an organism or community that the file does not name
7 reactions.

reaction | equation | compartment | EC | gene rule | PMID
alanyl aminopeptidase (cys-gly) | Cys-Gly + water => L-Cysteine + Glycine | system | 3.4.11.1, 3.4.11.2, 3.4.11.23, 3.4.13.3 | - | -
Cysteine Desulfhydrase | L-Cysteine + water => Hydrogen sulfide + Ammonium + Pyruvate | system | 4.4.1.1, 4.4.1.28, 4.4.1.8 | - | -
cysteine synthase | O-Acetyl-L-serine + Hydrogen sulfide => Acetate + L-Cysteine | system | 2.5.1.47, 2.5.1.65 | - | -
Sulfate adenyltransferase | ATP + GTP + water + Sulfate => Adenosine 5'-phosphosulfate + GDP + Phosphate + Diphosphate | system | 2.7.7.4 | - | -
adenylyl-sulfate kinase | Adenosine 5'-phosphosulfate + ATP => ADP + 3'-Phosphoadenylyl sulfate | system | 2.7.1.25 | - | -
phosphoadenylyl-sulfate reductase (thioredoxin) | 3'-Phosphoadenylyl sulfate + Reduced thioredoxin => Adenosine 3',5'-bisphosphate + Sulfite + Oxidized thioredoxin | system | 1.8.4.8 | - | -
serine O-acetyltransferase | Acetyl-CoA + L-Serine <=> O-Acetyl-L-serine + Coenzyme A | system | 2.3.1.30 | - | -